Polyketide sugar unit biosynthesis in Mycobacterium tuberculosis H37Rv
Subsystem of Path2Models BMID000000140663, a genome-scale metabolic model of Mycobacterium tuberculosis H37Rv. It holds 4 reactions and 6 genes.
The model assigns no subsystems; reactions are grouped by the KEGG pathway of their KEGG reaction, so a group may be only a fragment of its pathway. Arrows are two-way because the pipeline did not curate directions.

1. dTDP-6-deoxy-L-talose:NADP+ 4-oxidoreductase, EC 1.1.1.133, 1.1.1.134
   H(+) + dTDP-4-dehydro-6-deoxy-L-mannose(2-) + NADPH <-> NADP(+) + dTDP-6-deoxy-beta-L-mannose  (intracellular)
   Genes: rmlD

2. dTDP-4-dehydro-6-deoxy-D-glucose 3,5-epimerase, EC 5.1.3.13
   dTDP-4-dehydro-6-deoxy-L-mannose(2-) <-> dTDP-4-dehydro-6-deoxy-alpha-D-glucose  (intracellular)
   Genes: rmlC

3. dTDPglucose 4,6-hydro-lyase, EC 4.2.1.46
   H2O + dTDP-4-dehydro-6-deoxy-alpha-D-glucose <-> dTDP-alpha-D-glucose  (intracellular)
   Genes: rmlB or Rv3468c or Rv3784

4. dTTP:alpha-D-glucose-1-phosphate thymidylyltransferase, EC 2.7.7.24, 2.7.7.33
   H(+) + diphosphate(3-) + dTDP-alpha-D-glucose <-> H(+) + dTTP(3-) + alpha-D-glucose 1-phosphate(2-)  (intracellular)
   Genes: rmlA

Genes: rmlD, rmlC, rmlB, Rv3468c, Rv3784, rmlA